BAI-PWY in an organism or community that the file does not name
Subsystem of 374_genome (pavan-kumar-s/community_modelling), a genome-scale metabolic model of an organism or community that the file does not name. It holds 8 reactions and 4 genes.

1. 3alpha-Hydroxy-5beta-cholanate:NAD+ oxidoreductase (rxn02890_c0), EC 1.1.1.52
   NAD + Lithocholate <-> H+ + NADH + 3-Oxo-5beta-cholanate  (cytosol)
   Genes: NODE_2_415288_416919

2. BAI3OXO-OXRED-RXN (rxn19220_c0), EC 1.3.1.115
   NAD + 3-dehydrocholoyl-CoA -> H+ + NADH + 3-dehydro-delta4-choloyl-CoA  (cytosol)
   Genes: NODE_3_192951_191014 or NODE_3_315120_313126

3. 3,7,12-trioxo-5beta-cholanate dehydrogenase (rxn21854_c0), EC 1.1.1.52
   NAD + Cholate <-> H+ + NADH + (5beta,7alpha,12alpha)-7,12-dihydroxy-3-oxocholan-24-oate  (cytosol)
   Genes: NODE_2_415288_416919

4. 3-dehydro-bile acid Δ4,6-reductase (rxn41554_c0), EC 1.3.1.116
   H+ + NADH + 12alpha-Hydroxy-3-oxochola-4,6-dienoate -> NAD + 12-alpha-hydroxy-3 oxochol-4-enoate  (cytosol)
   Genes: NODE_3_192927_191005

5. 3-oxocholoyl-CoA 4-desaturase (rxn41945_c0), EC 1.3.1.115
   NAD + 3-dehydrochenodeoxycholoyl-CoA <-> H+ + NADH + 7alpha-hydroxy-3-oxochol-4-en-24-oyl-CoA  (cytosol)
   Genes: NODE_3_192951_191014 or NODE_3_315120_313126

6. 3alpha-hydroxycholanate dehydrogenase (NAD+) utilizing DCA (rxn45097_c0), EC 1.1.1.52
   NAD + Deoxycholate <-> H+ + NADH + (5beta,12alpha)-12-hydroxy-3-oxocholan-24-oate  (cytosol)
   Genes: NODE_2_415288_416919

7. 3-alpha hydroxysteroid dehydrogenase, NAD+ dependent (rxn90075_c0), EC 1.1.1.52
   NAD [cytosol] + Cholate [extracellular space] <-> H+ [cytosol] + NADH [cytosol] + (5beta,7alpha,12alpha)-7,12-dihydroxy-3-oxocholan-24-oate [extracellular space]
   Genes: NODE_2_415288_416919

8. 3-dehydro-bile acid Δ4,6-reductase (rxn90081_c0), EC 1.3.1.116
   H+ + NADH + 3-oxochol-4,6-dienoate-c0 -> NAD + 3-oxochol-4-en-24-oate-c0  (cytosol)
   Genes: NODE_3_192927_191005